seleno-amino acid detoxification and volatilization I in an organism or community that the file does not name
Subsystem of B_producta (DriesClose/Validation-PaRMMoSaHN), a genome-scale metabolic model of an organism or community that the file does not name. It holds 6 reactions and 3 genes.

- L-Methionine + S-Adenosyl-L-methionine <=> S-Adenosyl-homocysteine + S-Methyl-L-methionine in the cytosol. S-Adenosyl-L-methionine:L-methionine S-methyltransferase (EC 2.1.1.12), encoded by OCPOBL_27725.
- H2O + L-Methionine => NH3 + MTTL + 2-Oxobutyrate in the cytosol. L-methionine methanethiol-lyase (deaminating;2-oxobutanoate-forming) (EC 4.4.1.11), encoded by OCPOBL_12685 or OCPOBL_19715.
- H2O + Selenomethionine <=> NH3 + 2-Oxobutyrate + Methaneselenol in the cytosol. Selenomethionine methanethiol-lyase (deaminating) (EC 4.4.1.11), encoded by OCPOBL_12685 or OCPOBL_19715.
- L-Methionine <=> MTTL + 2-Aminobut-2-enoate in the cytosol. L-methionine methanethiol-lyase (EC 4.4.1.11), encoded by OCPOBL_12685 or OCPOBL_19715.
- H2O + 2-Aminobut-2-enoate => NH3 + 2-Oxobutyrate in the cytosol. 2-Aminobut-2-enoate aminohydrolase (spontaneous) (EC 4.4.1.2), encoded by OCPOBL_12685 or OCPOBL_19715.
- S-Adenosyl-L-methionine + Selenomethionine => S-Adenosyl-homocysteine + Se-Methylselenomethionine in the cytosol. S-Adenosyl-L-methionine:L-methionine S-methyltransferase (EC 2.1.1.12), encoded by OCPOBL_27725.